Benzoxazinoid biosynthesis in Singulisphaera acidiphila (strain ATCC BAA-1392 / DSM 18658 / VKM B-2454 / MOB10)
Subsystem of Path2Models BMID000000142412, a genome-scale metabolic model of Singulisphaera acidiphila (strain ATCC BAA-1392 / DSM 18658 / VKM B-2454 / MOB10). It holds 1 reaction and 1 gene.
The model assigns no subsystems; reactions are grouped by the KEGG pathway of their KEGG reaction, so a group may be only a fragment of its pathway. Arrows are two-way because the pipeline did not curate directions.

- indole + D-glyceraldehyde 3-phosphate <=> (1S,2R)-1-C-(indol-3-yl)glycerol 3-phosphate(2-) in the intracellular. (1S,2R)-1-C-(indol-3-yl)glycerol 3-phosphate D-glyceraldehyde-3-phosphate-lyase (EC 4.1.2.8, 4.2.1.20), encoded by Sinac_1331.